Path2Models BMID000000142521: Ethylbenzene degradation
Organism: Corynebacterium glutamicum (strain ATCC 13032 / DSM 20300 / JCM 1318 / LMG 3730 / NCIMB 10025)
1 reaction and 3 genes.
The model assigns no subsystems; reactions are grouped by the KEGG pathway of their KEGG reaction, so a group may be only a fragment of its pathway. Arrows are two-way because the pipeline did not curate directions.

reaction | equation | compartment | EC | gene rule | PMID
R05506 | CoA + 3-oxo-3-phenylpropionyl-CoA ⇌ acetyl-CoA(4-) + benzoyl-CoA | intracellular | 2.3.1.-, 2.3.1.16 | cg0155 or cg0439 or cg3163 | -

Genes: cg0155, cg0439, cg3163